A KEGG organism pathway
Organism: Taylorella equigenitalis MCE9 (Prokaryotes > Bacteria > Betaproteobacteria > Taylorella)
Projected from a reference pathway through KEGG orthologs, so not all of it need apply to this organism.
Only part of this genome's gene assignments is listed here.

Genes:
* TEQUI_0189: Polyribonucleotide nucleotidyltransferase [K00962; EC 2.7.7.8]
* TEQUI_0278: Crossover junction endodeoxyribonuclease RuvC [K01159; EC 3.1.21.10]
* TEQUI_0078: Replicative DNA helicase [K02314; EC 5.6.2.3]
* TEQUI_1521: DNA primase [K02316; EC 2.7.7.101]
* TEQUI_0095: DNA polymerase I [K02335; EC 2.7.7.7]
* TEQUI_1335: DNA polymerase III alpha subunit [K02337; EC 2.7.7.7]
* TEQUI_0629: DNA polymerase III beta subunit [K02338; EC 2.7.7.7]
* TEQUI_1110: hypothetical protein [K02339; EC 2.7.7.7]
* TEQUI_1185: DNA polymerase III delta subunit [K02340; EC 2.7.7.7]
* TEQUI_1427: DNA-directed DNA polymerase [K02341; EC 2.7.7.7]
* TEQUI_0914: DNA polymerase III epsilon subunit [K02342; EC 2.7.7.7]
* TEQUI_0915: DNA polymerase III epsilon subunit [K02342; EC 2.7.7.7]
* TEQUI_0244: DNA polymerase III subunits gamma and tau [K02343; EC 2.7.7.7]
* TEQUI_0641: DNA topoisomerase III [K03169; EC 5.6.2.1]
* TEQUI_0283: Holliday junction DNA helicase RuvB [K03551; EC 5.6.2.4]
* TEQUI_1459: RecA protein [K03553]
* TEQUI_0215: DNA repair protein RecN [K03631]
* TEQUI_0064: ATP-dependent DNA helicase RecG [K03655; EC 5.6.2.4]
* TEQUI_1283: hypothetical protein [K03655; EC 5.6.2.4]
* TEQUI_0048: ATP-dependent DNA helicase UvrD/PcrA [K03657; EC 5.6.2.4]
* TEQUI_0638: hypothetical protein [K03657; EC 5.6.2.4]
* TEQUI_0815: Helicase PriA [K04066; EC 5.6.2.4]

Name of this pathway: Homologous recombination - Taylorella equigenitalis MCE9
KEGG pathway teq03440
Class: Genetic Information Processing > Replication and repair
